One subsystem of iFap484 (opencobra/cobratoolbox), a genome-scale metabolic model of an organism or community that the file does not name: 5 reactions and 9 genes.

1. ferroxamine transport via ABC system (periplasm)
   ATP_C10H16N5O13P3 [cytosol] + H2O_H2O [cytosol] + ferroxamine [extracellular space] => ADP_C10H15N5O10P2 [cytosol] + H+ [cytosol] + Phosphate_H3O4P [cytosol] + ferroxamine [cytosol]
   Genes: FAEPRAA2165_01461 and FAEPRAA2165_02911 and FAEPRAA2165_03107 and FAEPRAA2165_01462 and FAEPRAA2165_01463 and FAEPRAA2165_02910 and FAEPRAA2165_03110 and FAEPRAA2165_01464 and FAEPRAA2165_03108

2. ferroxamine reductase
   Flavin adenine dinucleotide reduced_C27H35N9O15P2 + 2 ferroxamine => 2 H+ + Flavin adenine dinucleotide oxidized_C27H33N9O15P2 + 2 Fe2+_Fe + 2 ferroxamine minus Fe(3)_C25H46N6O8  (cytosol)
   Genes: FAEPRAA2165_01461 and FAEPRAA2165_02911 and FAEPRAA2165_03107 and FAEPRAA2165_01462 and FAEPRAA2165_01463 and FAEPRAA2165_02910 and FAEPRAA2165_03110 and FAEPRAA2165_01464 and FAEPRAA2165_03108

3. ferroxamine (minus Fe3) secretion (to periplasm)
   H+ [extracellular space] + ferroxamine minus Fe(3)_C25H46N6O8 [cytosol] => H+ [cytosol] + ferroxamine minus Fe(3)_C25H46N6O8 [extracellular space]
   Genes: FAEPRAA2165_01461 and FAEPRAA2165_02911 and FAEPRAA2165_03107 and FAEPRAA2165_01462 and FAEPRAA2165_01463 and FAEPRAA2165_02910 and FAEPRAA2165_03110 and FAEPRAA2165_01464 and FAEPRAA2165_03108

4. ferroxamine reductase
   Reduced FMN_C17H21N4O9P + 2 ferroxamine => 2 H+ + FMN_C17H21N4O9P + 2 Fe2+_Fe + 2 ferroxamine minus Fe(3)_C25H46N6O8  (cytosol)
   Genes: FAEPRAA2165_01461 and FAEPRAA2165_02911 and FAEPRAA2165_03107 and FAEPRAA2165_01462 and FAEPRAA2165_01463 and FAEPRAA2165_02910 and FAEPRAA2165_03110 and FAEPRAA2165_01464 and FAEPRAA2165_03108

5. ferroxamine reductase
   Reduced riboflavin_C17H22N4O6 + 2 ferroxamine => 2 H+ + Riboflavin_C17H20N4O6 + 2 Fe2+_Fe + 2 ferroxamine minus Fe(3)_C25H46N6O8  (cytosol)
   Genes: FAEPRAA2165_01461 and FAEPRAA2165_02911 and FAEPRAA2165_03107 and FAEPRAA2165_01462 and FAEPRAA2165_01463 and FAEPRAA2165_02910 and FAEPRAA2165_03110 and FAEPRAA2165_01464 and FAEPRAA2165_03108

Subsystem: ferroxamine